One subsystem of iTH366_modified_tewari (Nexia23/Plasmodium_abs_FBA), a genome-scale metabolic model of an organism or community that the file does not name: 36 reactions and 29 genes.

1. bis(5'-nucleosyl)-tetraphosphatase (asymmetrical), EC 3.6.1.17, 3.6.1.61
   P1-P4-Bis-5-adenosyl-tetraphosphate + H2O → AMP + ATP + 2 H  (cyto)
   Genes: PFE1035c

2. nucleoside-diphosphate kinase, EC 2.7.4.6
   ATP + UDP ⇌ ADP + UTP  (cyto)
   Genes: (PF13_0349) or (PFF0275c)

3. CTP synthase, EC 6.3.4.2
   ATP + L-Glutamine + H2O + UTP → ADP + CTP + L-Glutamate + 2 H + Phosphate  (cyto)
   Genes: PF14_0100

4. nucleoside-diphosphate kinase, EC 2.7.4.6
   ATP + CDP ⇌ ADP + CTP  (cyto)
   Genes: (PF13_0349) or (PFF0275c)

5. nucleoside-diphosphate kinase, EC 2.7.4.6
   ATP + GDP ⇌ ADP + GTP  (cyto)
   Genes: (PF13_0349) or (PFF0275c)

6. cytidylate kinase, EC 2.7.4.14, 2.7.4.25
   ATP + CMP ⇌ ADP + CDP  (cyto)
   Genes: PFA0555c

7. ribonucleoside-diphosphate reductase, EC 1.17.4.1
   CDP + Reduced-thioredoxin → dCDP + H2O + Oxidized-thioredoxin  (cyto)
   Genes: (PF10_0154) or (PF14_0053) or (PF14_0352)

8. nucleoside-diphosphate kinase, EC 2.7.4.6
   ATP + dCDP ⇌ ADP + dCTP  (cyto)
   Genes: (PF13_0349) or (PFF0275c)

9. dCTP deaminase, EC 3.5.4.13
   dCTP + H2O + H → dUTP + Ammonium  (cyto)
   Genes: PF13_0259

10. nucleoside-diphosphate kinase, EC 2.7.4.6
   ATP + dUDP ⇌ ADP + dUTP  (cyto)
   Genes: (PF13_0349) or (PFF0275c)

11. dUTP diphosphatase, EC 3.6.1.-, 3.6.1.23, 3.6.1.9
   dUTP + H2O → dUMP + H + Diphosphate  (cyto)
   Genes: PF11_0282

12. dTMP kinase
   ATP + dUMP ⇌ ADP + dUDP  (cyto)
   Genes: PFL2465c

13. thymidylate synthase, EC 2.1.1.45
   dUMP + 5-10-Methylenetetrahydrofolate → 7-8-Dihydrofolate + dTMP  (cyto)
   Genes: PFD0830w

14. dTMP kinase, EC 2.7.4.12, 2.7.4.13, 2.7.4.9
   ATP + dTMP ⇌ ADP + dTDP  (cyto)
   Genes: PFL2465c

15. nucleoside-diphosphate kinase, EC 2.7.4.6
   ATP + dTDP ⇌ ADP + dTTP  (cyto)
   Genes: (PF13_0349) or (PFF0275c)

16. cytidylate kinase, EC 2.7.4.13, 2.7.4.14, 2.7.4.25
   ATP + dCMP ⇌ ADP + dCDP  (cyto)
   Genes: PFA0555c

17. thioredoxin-disulfide reductase, EC 1.6.4.5, 1.8.1.9
   H + Nicotinamide-adenine-dinucleotide-phosphate-reduced + Oxidized-thioredoxin → Nicotinamide-adenine-dinucleotide-phosphate + Reduced-thioredoxin  (cyto)
   Genes: PFI1170c

18. ribonucleoside-diphosphate reductase, EC 1.17.4.1
   ADP + Reduced-thioredoxin → dADP + H2O + Oxidized-thioredoxin  (cyto)
   Genes: (PF10_0154) or (PF14_0053) or (PF14_0352)

19. nucleoside-diphosphate kinase, EC 2.7.4.6
   ATP + dADP ⇌ ADP + dATP  (cyto)
   Genes: (PF13_0349) or (PFF0275c)

20. ribonucleoside-diphosphate reductase, EC 1.17.4.1
   GDP + Reduced-thioredoxin → dGDP + H2O + Oxidized-thioredoxin  (cyto)
   Genes: (PF10_0154) or (PF14_0053) or (PF14_0352)

21. nucleoside-diphosphate kinase, EC 2.7.4.6
   ATP + dGDP ⇌ ADP + dGTP  (cyto)
   Genes: (PF13_0349) or (PFF0275c)

22. ribonucleoside-diphosphate reductase, EC 1.17.4.1
   Reduced-thioredoxin + UDP → dUDP + H2O + Oxidized-thioredoxin  (cyto)
   Genes: (PF10_0154) or (PF14_0053) or (PF14_0352)

23. dihydroorotase, EC 3.5.2.3
   S-Dihydroorotate + H2O ⇌ N-Carbamoyl-L-aspartate + H  (cyto)
   Genes: PF14_0697

24. bis(5'-nucleosyl)-tetraphosphatase (asymmetrical)
   P1-P4-Bis-5-guanosyl-tetraphosphate + H2O → GMP + GTP + 2 H  (cyto)
   Genes: PFE1035c

25. Orotidine-5'-phosphate decarboxylase, EC 4.1.1.23
   H + Orotidine-5-phosphate → CO2 + UMP  (cyto)
   Genes: PF10_0225

26. cytidylate kinase, EC 2.7.4.14, 2.7.4.22, 2.7.4.4
   ATP + UMP ⇌ ADP + UDP  (cyto)
   Genes: PFA0555c

27. orotate phosphoribosyltransferase, EC 2.4.2.10
   Orotidine-5-phosphate + Diphosphate ⇌ Orotate + 5-Phospho-alpha-D-ribose-1-diphosphate  (cyto)
   Genes: PFE0630c

28. bis(5'-nucleosyl)-tetraphosphatase (asymmetrical)
   H2O + P1,P4-Bis(5'-uridyl) tetraphosphate → 2 H + UMP + UTP  (cyto)
   Genes: PFE1035c

29. glycine hydroxymethyltransferase, EC 2.1.2.1
   L-Serine + 5-6-7-8-Tetrahydrofolate ⇌ Glycine + H2O + 5-10-Methylenetetrahydrofolate  (cyto)
   Genes: (PF14_0534) or (PFL1720w)

30. carbonate dehydratase, EC 4.2.1.1
   CO2 + H2O ⇌ H + Bicarbonate  (cyto)
   Genes: PF11_0410

31. Carbamoyl-phosphate synthase (glutamine-hydrolysing), EC 6.3.5.5
   2 ATP + L-Glutamine + H2O + Bicarbonate → 2 ADP + Carbamoyl-phosphate + L-Glutamate + 2 H + Phosphate  (cyto)
   Genes: PF13_0044

32. aspartate carbamoyltransferase, EC 2.1.3.2
   L-Aspartate + Carbamoyl-phosphate → N-Carbamoyl-L-aspartate + H + Phosphate  (cyto)
   Genes: MAL13P1_221

33. dihydroorotate oxidase
   S-Dihydroorotate + Ubiquinone-8 → Orotate + Ubiquinol-8  (mito)
   Genes: PFF0160c

34. Deoxyuridine phosphorylase, EC 2.4.2.1, 2.4.2.2, 2.4.2.3
   Deoxyuridine + Phosphate ⇌ 2-Deoxy-D-ribose-1-phosphate + Uracil  (cyto)
   Genes: PFE0660c

35. pseudouridylate synthase
   alpha-D-Ribose-5-phosphate + Uracil ⇌ H2O + Pseudouridine-5-phosphate  (cyto)
   Genes: (PF10_0175) or (PFB0890c) or (PFE1080w) or (PFI0420c) or (PFI0685w) or (PFL1350w)

36. thioredoxin-disulfide reductase
   H + Nicotinamide-adenine-dinucleotide-phosphate-reduced + Oxidized-thioredoxin → Nicotinamide-adenine-dinucleotide-phosphate + Reduced-thioredoxin  (mito)
   Genes: PFI1170c

Genes: PFE1035c, PF13_0349, PFF0275c, PF10_0154, PF14_0053, PF14_0352, PF14_0100, PFA0555c, PF13_0259, PF14_0697, PFL2465c, PF11_0282, PF10_0225, PFE0630c, MAL13P1_221, PF13_0044, PF14_0534, PFL1720w, PF11_0410, PFD0830w, PFF0160c, PFE0660c, PF10_0175, PFB0890c, PFE1080w, PFI0420c, PFI0685w, PFL1350w, PFI1170c

Subsystem: Nucleotides PyrimidineMetabolism